De Novo Triacylglycerol Biosynthesis TG(20:1(11Z)/14:1(9Z)/22:6(4Z,7Z,10Z,13Z,16Z,19Z)) (SMP0155372)

Organism: Bos taurus
Category: Metabolite Pathway / Metabolic
Propagated by homology from SMP0022692

Reactions among these elements
1. Dihydroxyacetone phosphate + NADH => Glycerol 3-phosphate + NAD; catalyst: Glycerol-3-phosphate dehydrogenase [NAD(+)], cytoplasmic (GPD1)
2. Gondoyl-CoA + Glycerol 3-phosphate => Coenzyme A + LysoPA(20:1(11Z)/0:0); catalyst: Glycerol-3-phosphate acyltransferase (GNPAT)
3. LysoPA(20:1(11Z)/0:0) + Myristoleoyl-CoA => Coenzyme A + PA(20:1(11Z)/14:1(9Z)); catalyst: 1-Acyl-sn-glycerol-3-phosphate acyltransferase
4. PA(20:1(11Z)/14:1(9Z)) + Water => DG(20:1(11Z)/14:1(9Z)/0:0) + Phosphate; catalyst: Phosphatidate phosphatase
5. DG(20:1(11Z)/14:1(9Z)/0:0) + Docosahexaenoyl-CoA => TG(20:1(11Z)/14:1(9Z)/22:6(4Z,7Z,10Z,13Z,16Z,19Z)) + Coenzyme A; catalyst: Diacylglycerol O-acyltransferase

Proteins
Glycerol-3-phosphate dehydrogenase [NAD(+)], cytoplasmic (GPD1, Q5EA88)

Metabolites
Coenzyme A; DG(20:1(11Z)/14:1(9Z)/0:0); Dihydroxyacetone phosphate; Docosahexaenoyl-CoA; Glycerol 3-phosphate; Gondoyl-CoA; Hydrogen Ion; LysoPA(20:1(11Z)/0:0); Myristoleoyl-CoA; NAD; NADH; PA(20:1(11Z)/14:1(9Z)); Phosphate; TG(20:1(11Z)/14:1(9Z)/22:6(4Z,7Z,10Z,13Z,16Z,19Z)); Water

Description
A triglyceride (TG, triacylglycerol, TAG, or triacylglyceride) is an ester derived from glycerol and three fatty acids. Triglycerides are the main constituents of body fat in humans and other animals, as well as vegetable fat. They are also present in the blood to enable the bidirectional transference of adipose fat and blood glucose from the liver, and are a major component of human skin oils. (Wikipedia) De novo biosynthesis of triglycerides is also known as the phosphatidic acid pathway, and it is mainly associated with the liver and adipose tissue. All membrane-localized enzymes are coloured dark green in the image. First, dihydroxyacetone phosphate (or glycerone phosphate) from glycolysis is used by the cytosolic enzyme glycerol-3-phosphate dehydrogenase [NAD(+)] to synthesize sn-glycerol 3-phosphate. Second, the mitochondrial outer membrane enzyme glycerol-3-phosphate acyltransferase esterifies an acyl-group to the sn-1 position of sn-glycerol 3-phosphate to form 1-acyl-sn-glycerol 3-phosphate (lysophosphatidic acid or LPA). The next three steps are localized to the endoplasmic reticulum membrane. The enzyme 1-acyl-sn-glycerol-3-phosphate acyltransferase converts LPA into phosphatidic acid (1,2-diacyl-sn-glycerol 3-phosphate) by esterifying an acyl-group to the sn-2 position of the glycerol backbone. Next, magnesium-dependent phosphatidate phosphatase catalyzes the conversion of phosphatidic acid into diacylglycerol. Last, the enzyme diacylglycerol O-acyltransferase synthesizes triacylglycerol from diacylglycerol and a fatty acyl-CoA.

References
PMID 16305752, PMID 16276094, PMID 11860120, PMID 19393038, PMID 11827942, PMID 12077321